# De Novo Triacylglycerol Biosynthesis TG(21:0/i-12:0/20:0) (SMP0035672, PW036574)

Organism: Homo sapiens
Category: Metabolite Pathway / Metabolic

## Steps
1. NADH + Dihydroxyacetone phosphate + Hydrogen Ion => NAD + Glycerol 3-phosphate; catalysed by Glycerol-3-phosphate dehydrogenase [NAD(+)], cytoplasmic (GPD1)
2. Heneicosanoyl-CoA + Glycerol 3-phosphate => Coenzyme A + LPA(21:0/0:0); catalysed by Glycerol-3-phosphate acyltransferase 1, mitochondrial (GPAM)
3. LPA(21:0/0:0) + Isododecanoyl-CoA => Coenzyme A + PA(21:0/i-12:0); catalysed by 1-acyl-sn-glycerol-3-phosphate acyltransferase alpha (AGPAT1)
4. PA(21:0/i-12:0) + Water => Phosphate + DG(21:0/i-12:0/0:0); catalysed by Phosphatidate phosphatase LPIN1 (LPIN1)
5. Eicosanoyl-CoA + DG(21:0/i-12:0/0:0) => Coenzyme A + TG(21:0/i-12:0/20:0); catalysed by Diacylglycerol O-acyltransferase 1 (DGAT1)

## Linked pathways
Glycolysis via Dihydroxyacetone phosphate

## Proteins
Glycerol-3-phosphate acyltransferase 1, mitochondrial (GPAM, Q9HCL2); Glycerol-3-phosphate dehydrogenase [NAD(+)], cytoplasmic (GPD1, P21695); 1-acyl-sn-glycerol-3-phosphate acyltransferase alpha (AGPAT1, Q99943); Diacylglycerol O-acyltransferase 1 (DGAT1, O75907); Phosphatidate phosphatase LPIN1 (LPIN1, Q14693)

## Metabolites
Coenzyme A; DG(21:0/i-12:0/0:0); Dihydroxyacetone phosphate; Eicosanoyl-CoA; Glycerol 3-phosphate; Heneicosanoyl-CoA; Hydrogen Ion; Isododecanoyl-CoA; LPA(21:0/0:0); NAD; NADH; PA(21:0/i-12:0); Phosphate; TG(21:0/i-12:0/20:0); Water

## Description
A triglyceride (TG, triacylglycerol, TAG, or triacylglyceride) is an ester derived from glycerol and three fatty acids. Triglycerides are the main constituents of body fat in humans and other animals, as well as vegetable fat. They are also present in the blood to enable the bidirectional transference of adipose fat and blood glucose from the liver, and are a major component of human skin oils. (Wikipedia) De novo biosynthesis of triglycerides is also known as the phosphatidic acid pathway, and it is mainly associated with the liver and adipose tissue. All membrane-localized enzymes are coloured dark green in the image. First, dihydroxyacetone phosphate (or glycerone phosphate) from glycolysis is used by the cytosolic enzyme glycerol-3-phosphate dehydrogenase [NAD(+)] to synthesize sn-glycerol 3-phosphate. Second, the mitochondrial outer membrane enzyme glycerol-3-phosphate acyltransferase esterifies an acyl-group to the sn-1 position of sn-glycerol 3-phosphate to form 1-acyl-sn-glycerol 3-phosphate (lysophosphatidic acid or LPA). The next three steps are localized to the endoplasmic reticulum membrane. The enzyme 1-acyl-sn-glycerol-3-phosphate acyltransferase converts LPA into phosphatidic acid (1,2-diacyl-sn-glycerol 3-phosphate) by esterifying an acyl-group to the sn-2 position of the glycerol backbone. Next, magnesium-dependent phosphatidate phosphatase catalyzes the conversion of phosphatidic acid into diacylglycerol. Last, the enzyme diacylglycerol O-acyltransferase synthesizes triacylglycerol from diacylglycerol and a fatty acyl-CoA.

## References
PMID 18238778, PMID 21873652, PMID 16214399, PMID 8944226, PMID 24549054, PMID 7772607, PMID 14702039, PMID 17974005